One subsystem of Path2Models BMID000000140581, a genome-scale metabolic model of Rhodopseudomonas palustris (strain BisB18): 10 reactions and 41 genes.
The model assigns no subsystems; reactions are grouped by the KEGG pathway of their KEGG reaction, so a group may be only a fragment of its pathway. Arrows are two-way because the pipeline did not curate directions.

- H2O + crotonoyl-CoA(4-) <-> (S)-3-hydroxybutanoyl-CoA(4-) in the intracellular. (S)-3-Hydroxybutanoyl-CoA hydro-lyase (EC 4.2.1.-, 4.2.1.116, 4.2.1.17, 4.2.1.55), encoded by RPC_0344 or RPC_0735 or RPC_1036 or RPC_1738 or RPC_3092 or RPC_0858 or MetaCyc_GH3E_559_MONOMER or MetaCyc_GH3E_641_MONOMER or MetaCyc_GH3E_695_MONOMER or MetaCyc_GH3E_864_MONOMER or MetaCyc_GH3E_870_MONOMER or MetaCyc_GH3E_1049_MONOMER or MetaCyc_GH3E_1168_MONOMER or MetaCyc_GH3E_1761_MONOMER or MetaCyc_GH3E_2228_MONOMER or MetaCyc_GH3E_2728_MONOMER or MetaCyc_GH3E_4547_MONOMER. KEGG R03026.
- H(+) + NADH(2-) + acetoacetyl-CoA(4-) <-> (S)-3-hydroxybutanoyl-CoA(4-) + NAD(+) in the intracellular. (S)-3-Hydroxybutanoyl-CoA:NAD+ oxidoreductase (EC 1.1.1.157, 1.1.1.211, 1.1.1.35), encoded by RPC_0735 or RPC_2226 or RPC_4878. KEGG R01975.
- H2O + NAD(+) + 4-trimethylammoniobutanal <-> 2 H(+) + NADH(2-) + 4-(trimethylammonio)butanoate in the intracellular. 4-Trimethylammoniobutanal:NAD+ 1-oxidoreductase (EC 1.2.1.3, 1.2.1.47), encoded by RPC_1964 or RPC_3193. KEGG R03283.
- H(+) + NADH(2-) + crotonoyl-CoA(4-) <-> butanoyl-CoA + NAD(+) in the intracellular. Butanoyl-CoA:(acceptor) 2,3-oxidoreductase (EC 1.3.1.44, 1.3.8.1, 1.3.99.2), encoded by RPC_0737 or RPC_2051 or RPC_2197 or RPC_4699. KEGG R01171.
- CoA + acetoacetyl-CoA(4-) <-> 2 acetyl-CoA(4-) in the intracellular. Acetyl-CoA:acetyl-CoA C-acetyltransferase (EC 2.3.1.16, 2.3.1.9), encoded by RPC_0504 or RPC_0636 or RPC_0641 or RPC_0736 or RPC_0832 or RPC_1050 or RPC_2005 or RPC_2194 or RPC_2228 or RPC_3100. KEGG R00238.
- a 2-oxocarboxylate + D-lysinium(1+) <-> a D-amino acid + 6-amino-2-oxohexanoic acid zwitterion in the intracellular. D-Lysine:2-oxocarboxylate aminotransferase (EC 2.6.1.21), encoded by RPC_2581. KEGG R02851.
- 2 H(+) + 2-oxoadipate(2-) + Enzyme N6-(lipoyl)lysine <-> CO(2) + [Dihydrolipoyllysine-residue succinyltransferase] S-glutaryldihydrolipoyllysine in the intracellular. 2-Oxoadipate:lipoamde 2-oxidoreductase(decarboxylating and acceptor-succinylating) (EC 1.2.4.2), encoded by RPC_0191. KEGG R01940.
- dihydrolipoylprotein + glutaryl-CoA(5-) <-> CoA + [Dihydrolipoyllysine-residue succinyltransferase] S-glutaryldihydrolipoyllysine in the intracellular. Glutaryl-CoA:dihydrolipoamide S-succinyltransferase (EC 2.3.1.61), encoded by RPC_0190. KEGG R02571.
- CO(2) + crotonoyl-CoA(4-) + a reduced electron-transfer flavoprotein <-> Electron-transferring flavoprotein + glutaryl-CoA(5-) in the intracellular. Glutaryl-CoA:(acceptor) 2,3-oxidoreductase (decarboxylating) (EC 1.3.8.6, 1.3.99.7), encoded by RPC_1037 or RPC_4297. KEGG R02488.
- L-lysinium(1+) <-> (3S)-3,6-diammoniohexanoate in the intracellular. L-Lysine 2,3-aminomutase (EC 5.4.3.2), encoded by RPC_2807. KEGG R00461.

Subsystem: Lysine degradation